One subsystem of iPae_1146 (maxm4/paSAmcs), a genome-scale metabolic model of Pseudomonas aeruginosa PAO1: 21 reactions and 62 genes.

1. choline dehydrogenase (FAD-dependent), EC 1.1.99.1
   FAD + Choline <=> FADH2 + Betaine aldehyde  (cytoplasm)
   Genes: betA or PA0364 or PA3710 or PA4100 or PA2124

2. betaine-aldehyde dehydrogenase, EC 1.2.1.8
   NAD + H2O + Betaine aldehyde => NADH + 2 H+ + BET  (cytoplasm)
   Genes: PA4073 or PA5312 or PA1027 or PA3504 or PA4189 or betB or PA0219 or exaC or PA4022 or PA4899 or PA2125

3. glycine betaine transmethylase, EC 2.1.1.5
   BET + Homocysteine => L-Methionine + Dimethylglycine  (cytoplasm)
   Genes: gbt

4. phosphoglycerate dehydrogenase, EC 1.1.1.95
   NAD + 3-Phosphoglycerate <=> NADH + H+ + 3-Phosphonooxypyruvate  (cytoplasm)
   Genes: serA

5. phosphoserine transaminase, EC 2.6.1.52
   2-Oxoglutarate + phosphoserine <=> L-Glutamate + 3-Phosphonooxypyruvate  (cytoplasm)
   Genes: serC

6. L-2,4-diaminobutyrate:2-ketoglutarate 4-aminotransferase, PvdH, EC 2.6.1.76, 2.6.1.-
   L-Aspartate4-semialdehyde + L-Glutamate <=> 2-Oxoglutarate + L-2,4-Diaminobutyrate  (cytoplasm)
   Genes: pvdH

7. glycerate dehydrogenase, EC 1.1.1.26, 1.1.1.29, 1.1.1.81
   NAD + Glycerate <=> NADH + H+ + Hydroxypyruvate  (cytoplasm)
   Genes: hprA

8. sarcosine oxidase, EC 1.5.3.1
   H2O + O2 + Sarcosine => H2O2 + Formaldehyde + Glycine  (cytoplasm)
   Genes: soxA and soxB and soxD and soxG

9. glycine oxidase, EC 1.4.3.3, 1.4.3.19
   H2O + O2 + Glycine => H2O2 + NH3 + Glyoxalate  (cytoplasm)
   Genes: PA1267 or PA1567 or PA5145 or PA2776 or PA0534 or PA1489 or PA1918 or PA3456 or PA5309 or PA4548 or PA1028 or PA1565 or PA3424 or dauA or hcnC

10. Threonine dehydrogenase
   CoA + L-Threonine <=> Acetyl-CoA + Glycine + H2  (cytoplasm)
   Genes: PA2188 or PA4097 or fdhA or PA2119 or PA2158 or PA4153

11. glycine dehydrogenase, EC 1.4.4.2
   H+ + Lipoylprotein + Glycine <=> CO2 + S-Aminomethyldihydrolipoylprotein  (cytoplasm)
   Genes: gcvP2 or gcvP1

12. aminomethyltransferase, EC 2.1.2.10
   Tetrahydrofolate + S-Aminomethyldihydrolipoylprotein <=> Dihydrolipolprotein + 5-10-Methylenetetrahydrofolate + NH3  (cytoplasm)
   Genes: gcvT2 or gcvT1

13. glycine hydroxymethyltransferase, EC 2.1.2.1
   H2O + 5-10-Methylenetetrahydrofolate + Glycine <=> Tetrahydrofolate + L-Serine  (cytoplasm)
   Genes: glyA1 or glyA2 or glyA3

14. L-serine deaminase, EC 4.2.1.13, 4.3.1.15, 4.3.1.17, 4.3.1.19
   L-Serine <=> Pyruvate + NH3  (cytoplasm)
   Genes: sdaA or sdaB

15. CDPdiacylglycerol-serine O-phosphatidyltransferase reversible
   L-Serine + 0.02 CDP-diacylglycerol => H+ + CMP + 0.02 ps_BS  (cytoplasm)
   Genes: pssA

16. homoserine kinase, EC 2.7.1.39
   ATP + L-Homoserine <=> ADP + O-Phospho-L-homoserine  (cytoplasm)
   Genes: thrB or thrH

17. threonine synthase, EC 4.2.3.1, 4.2.99.2
   H2O + O-Phospho-L-homoserine => H+ + Phosphate + L-Threonine  (cytoplasm)
   Genes: thrC

18. L-threonine dehydrogenase (w/ AOBUTDs), EC 1.1.1.103
   NAD + L-Threonine <=> NADH + H+ + L-2-Amino-acetoacetate  (cytoplasm)

19. L-Threonine acetaldehyde-lyase, EC 4.1.2.5
   L-Threonine => Acetaldehyde + Glycine  (cytoplasm)
   Genes: PA0902 or ltaA

20. D-serine deaminase, EC 4.3.1.18
   D-Serine => Pyruvate + NH3  (cytoplasm)
   Genes: dsdA

21. phosphoserine phosphatase (L-serine), EC 3.1.3.3
   H2O + phosphoserine => H+ + Phosphate + L-Serine  (cytoplasm)

Subsystem: Glycine, serine and threonine metabolism